Peptidoglycan biosynthesis - Bacillus velezensis AS43.3
KEGG pathway bamp00550
Organism: Bacillus velezensis AS43.3 (Prokaryotes > Bacteria > Bacilli > Bacillus)
The steps and any description are KEGG's general ones. This genome's genes are matched to them by orthology.
Class: Metabolism > Glycan biosynthesis and metabolism

Reactions:
- UDP-N-acetyl-alpha-D-glucosamine => UDP-N-acetyl-3-(1-carboxyvinyl)-D-glucosamine. Phosphoenolpyruvate + UDP-N-acetyl-alpha-D-glucosamine <=> UDP-N-acetyl-3-(1-carboxyvinyl)-D-glucosamine + Orthophosphate (R00660, EC 2.5.1.7). Catalysed by UDP-N-acetylglucosamine 1-carboxyvinyltransferase: B938_17410, B938_17580.
- UDP-N-acetyl-3-(1-carboxyvinyl)-D-glucosamine => UDP-N-acetylmuramate. UDP-N-acetylmuramate + NAD+ <=> UDP-N-acetyl-3-(1-carboxyvinyl)-D-glucosamine + NADH + H+ (R03191, EC 1.3.1.98). Catalysed by UDP-N-acetylmuramate dehydrogenase: murB (B938_07835).
- UDP-N-acetylmuramate => UDP-N-acetylmuramoyl-L-alanine. ATP + UDP-N-acetylmuramate + L-Alanine <=> ADP + Orthophosphate + UDP-N-acetylmuramoyl-L-alanine (R03193, EC 6.3.2.8). Catalysed by UDP-N-acetylmuramate--alanine ligase: murC (B938_13920).
- UDP-N-acetylmuramoyl-L-alanine => UDP-N-acetylmuramoyl-L-alanyl-D-glutamate. ATP + UDP-N-acetylmuramoyl-L-alanine + D-Glutamate <=> ADP + Orthophosphate + UDP-N-acetylmuramoyl-L-alanyl-D-glutamate (R02783, EC 6.3.2.9). Catalysed by UDP-N-acetylmuramoylalanine--D-glutamate ligase: murD (B938_07820).
- UDP-N-acetylmuramoyl-L-alanyl-gamma-D-glutamyl-L-lysine + D-Alanyl-D-alanine => UDPMurNAc(oyl-L-Ala-D-gamma-Glu-L-Lys-D-Ala-D-Ala). ATP + UDP-N-acetylmuramoyl-L-alanyl-gamma-D-glutamyl-L-lysine + D-Alanyl-D-alanine <=> ADP + Orthophosphate + UDPMurNAc(oyl-L-Ala-D-gamma-Glu-L-Lys-D-Ala-D-Ala) (R04573, EC 6.3.2.10). Catalysed by UDP-N-acetylmuramoyl-tripeptide--D-alanyl-D-alanine ligase: B938_02215.
- UDPMurNAc(oyl-L-Ala-D-gamma-Glu-L-Lys-D-Ala-D-Ala) + di-trans,poly-cis-Undecaprenyl phosphate => MurAc(oyl-L-Ala-D-gamma-Glu-L-Lys-D-Ala-D-Ala)-diphospho-undecaprenol. UDPMurNAc(oyl-L-Ala-D-gamma-Glu-L-Lys-D-Ala-D-Ala) + di-trans,poly-cis-Undecaprenyl phosphate <=> UMP + MurAc(oyl-L-Ala-D-gamma-Glu-L-Lys-D-Ala-D-Ala)-diphospho-undecaprenol (R05629, EC 2.7.8.13). Catalysed by phospho-N-acetylmuramoyl-pentapeptide-transferase: mraY (B938_07815).
- MurAc(oyl-L-Ala-D-gamma-Glu-L-Lys-D-Ala-D-Ala)-diphospho-undecaprenol => Undecaprenyl-diphospho-N-acetylmuramoyl-(N-acetylglucosamine)-L-alanyl-gamma-D-glutamyl-L-lysyl-D-alanyl-D-alanine. MurAc(oyl-L-Ala-D-gamma-Glu-L-Lys-D-Ala-D-Ala)-diphospho-undecaprenol + UDP-N-acetyl-alpha-D-glucosamine <=> Undecaprenyl-diphospho-N-acetylmuramoyl-(N-acetylglucosamine)-L-alanyl-gamma-D-glutamyl-L-lysyl-D-alanyl-D-alanine + UDP (R05662, EC 2.4.1.227). Catalysed by UDP-N-acetylglucosamine--N-acetylmuramyl-(pentapeptide) pyrophosphoryl-undecaprenol N-acetylglucosamine transferase: murG (B938_07830).
- UDP-N-acetylmuramoyl-L-alanyl-D-glutamate => UDP-N-acetylmuramoyl-L-alanyl-gamma-D-glutamyl-meso-2,6-diaminopimelate. ATP + UDP-N-acetylmuramoyl-L-alanyl-D-glutamate + meso-2,6-Diaminoheptanedioate <=> ADP + Orthophosphate + UDP-N-acetylmuramoyl-L-alanyl-gamma-D-glutamyl-meso-2,6-diaminopimelate (R02788, EC 6.3.2.13). Catalysed by UDP-N-acetylmuramoyl-L-alanyl-D-glutamate--2,6-diaminopimelate ligase: murE (B938_07810).
- UDP-N-acetylmuramoyl-L-alanyl-gamma-D-glutamyl-meso-2,6-diaminopimelate + D-Alanyl-D-alanine => UDP-N-acetylmuramoyl-L-alanyl-D-glutamyl-6-carboxy-L-lysyl-D-alanyl-D-alanine. ATP + UDP-N-acetylmuramoyl-L-alanyl-gamma-D-glutamyl-meso-2,6-diaminopimelate + D-Alanyl-D-alanine <=> ADP + Orthophosphate + UDP-N-acetylmuramoyl-L-alanyl-D-glutamyl-6-carboxy-L-lysyl-D-alanyl-D-alanine (R04617, EC 6.3.2.10). Catalysed by UDP-N-acetylmuramoyl-tripeptide--D-alanyl-D-alanine ligase: B938_02215.
- UDP-N-acetylmuramoyl-L-alanyl-D-glutamyl-6-carboxy-L-lysyl-D-alanyl-D-alanine + di-trans,poly-cis-Undecaprenyl phosphate => Undecaprenyl-diphospho-N-acetylmuramoyl-L-alanyl-D-glutamyl-meso-2,6-diaminopimeloyl-D-alanyl-D-alanine. UDP-N-acetylmuramoyl-L-alanyl-D-glutamyl-6-carboxy-L-lysyl-D-alanyl-D-alanine + di-trans,poly-cis-Undecaprenyl phosphate <=> UMP + Undecaprenyl-diphospho-N-acetylmuramoyl-L-alanyl-D-glutamyl-meso-2,6-diaminopimeloyl-D-alanyl-D-alanine (R05630, EC 2.7.8.13). Catalysed by phospho-N-acetylmuramoyl-pentapeptide-transferase: mraY.
- Undecaprenyl-diphospho-N-acetylmuramoyl-L-alanyl-D-glutamyl-meso-2,6-diaminopimeloyl-D-alanyl-D-alanine => Undecaprenyl-diphospho-N-acetylmuramoyl-(N-acetylglucosamine)-L-alanyl-D-glutamyl-meso-2,6-diaminopimeloyl-D-alanyl-D-alanine. Undecaprenyl-diphospho-N-acetylmuramoyl-L-alanyl-D-glutamyl-meso-2,6-diaminopimeloyl-D-alanyl-D-alanine + UDP-N-acetyl-alpha-D-glucosamine <=> Undecaprenyl-diphospho-N-acetylmuramoyl-(N-acetylglucosamine)-L-alanyl-D-glutamyl-meso-2,6-diaminopimeloyl-D-alanyl-D-alanine + UDP (R05032, EC 2.4.1.227). Catalysed by UDP-N-acetylglucosamine--N-acetylmuramyl-(pentapeptide) pyrophosphoryl-undecaprenol N-acetylglucosamine transferase: murG.
- UDP-N-acetyl-3-(1-carboxyvinyl)-D-glucosamine => UDP-N-acetylmuramate. UDP-N-acetylmuramate + NADP+ <=> UDP-N-acetyl-3-(1-carboxyvinyl)-D-glucosamine + NADPH + H+ (R03192, EC 1.3.1.98). Catalysed by UDP-N-acetylmuramate dehydrogenase: murB.
- D-Alanine <=> D-Alanyl-D-alanine. ATP + 2 D-Alanine <=> ADP + Orthophosphate + D-Alanyl-D-alanine (R01150, EC 6.3.2.4). Catalysed by D-alanine-D-alanine ligase: ddl (B938_02210).
- di-trans,poly-cis-Undecaprenol => di-trans,poly-cis-Undecaprenyl phosphate. ATP + di-trans,poly-cis-Undecaprenol <=> ADP + di-trans,poly-cis-Undecaprenyl phosphate (R05626, EC 2.7.1.66). Catalysed by undecaprenol kinase: B938_12195.
- trans,trans-Farnesyl diphosphate => di-trans,poly-cis-Undecaprenyl diphosphate. trans,trans-Farnesyl diphosphate + 8 Isopentenyl diphosphate <=> di-trans,poly-cis-Undecaprenyl diphosphate + 8 Diphosphate (R06447, EC 2.5.1.31). Catalysed by undecaprenyl diphosphate synthase: B938_08495.
- di-trans,poly-cis-Undecaprenyl diphosphate => di-trans,poly-cis-Undecaprenyl phosphate. di-trans,poly-cis-Undecaprenyl diphosphate + H2O <=> di-trans,poly-cis-Undecaprenyl phosphate + Orthophosphate (R05627, EC 3.6.1.27). Catalysed by undecaprenyl-diphosphatase: B938_14435; undecaprenyl-diphosphatase: B938_17290.

Other genes on the map:
- B938_10580: penicillin-binding protein 1A [K05366; EC 2.4.99.28, 3.4.16.4]
- B938_04975: penicillin-binding protein 1 [K12555; EC 2.4.99.28, 3.4.16.4]
- B938_14615: PbpD [K18770; EC 2.4.99.28, 3.4.16.4]
- B938_17775: hypothetical protein [K21464; EC 2.4.99.28, 3.4.16.4]
- B938_07640: cell-division protein [K03588; EC 2.4.99.28]
- B938_07825: Stage V sporulation protein E [K03588; EC 2.4.99.28]
- B938_17285: cell division protein [K03588; EC 2.4.99.28]
- B938_18120: RodA [K05837; EC 2.4.99.28]
- B938_07800: PbpB [K08724]
- B938_07805: stage V sporulation protein D (sporulation-specific penicillin-binding protein) [K08384]
- B938_12045: penicillin-binding protein [K21465]
- B938_07160: Penicillin-binding protein 2B [K21466]
- B938_00050: D-alanyl-D-alanine carboxypeptidase [K07258; EC 3.4.16.4]
- B938_11020: D-alanyl-D-alanine carboxypeptidase [K07258; EC 3.4.16.4]
- B938_11160: D-alanyl-D-alanine carboxypeptidase [K07258; EC 3.4.16.4]
- B938_09560: hypothetical protein [K07259; EC 3.4.16.4, 3.4.21.-]
- B938_00885: periplasmic esterase [K21469; EC 3.4.16.4]
- B938_10060: hypothetical protein [K07260; EC 3.4.17.14]
